Anthocyanin biosynthesis in Lactiplantibacillus plantarum
Subsystem of Lactobacillus plantarum strain P67 (Tjmoutinho/Lactobacillus), a genome-scale metabolic model of Lactiplantibacillus plantarum. It holds 6 reactions and 1 gene.
The model file names no subsystems; reactions are grouped by the subsystem or pathway that their identifiers have in BiGG, VMH, KEGG or MetaCyc, so a group may be only a fragment of its pathway.

- 4-Coumaroyl-CoA + Pelargonin <-> CoA + Pelargonidin 3-O-beta-D-glucoside 5-O-(6-coumaroyl-beta-D-glucoside) in the cytosol. hydroxycinnamoyl-CoA:anthocyanidin 3,5-diglucoside 5-O-glucoside-6'''-O-hydroxycinnamoyltransferase (EC 2.3.1.153), encoded by 1590_._332_._peg_._2000.
- Caffeoyl-CoA + Cyanin <-> CoA + Cyanidin 3-glucoside 5-caffeoylglucoside in the cytosol. hydroxycinnamoyl-CoA:anthocyanidin 3,5-diglucoside 5-O-glucoside-6'''-O-hydroxycinnamoyltransferase (EC 2.3.1.153), encoded by 1590_._332_._peg_._2000.
- Caffeoyl-CoA + Delphin <-> CoA + Delphinidin 3-glucoside 5-caffoyl-glucoside in the cytosol. hydroxycinnamoyl-CoA:anthocyanidin 3,5-diglucoside 5-O-glucoside-6'''-O-hydroxycinnamoyltransferase (EC 2.3.1.153), encoded by 1590_._332_._peg_._2000.
- 4-Coumaroyl-CoA + Delphin <-> CoA + Delphinidin 3-O-beta-D-glucoside 5-O-(6-coumaroyl-beta-D-glucoside) in the cytosol. hydroxycinnamoyl-CoA:anthocyanidin 3,5-diglucoside 5-O-glucoside-6'''-O-hydroxycinnamoyltransferase (EC 2.3.1.153), encoded by 1590_._332_._peg_._2000.
- Caffeoyl-CoA + Pelargonin <-> CoA + Pelargonidin 3-glucoside 5-caffeoylglucoside in the cytosol. hydroxycinnamoyl-CoA:anthocyanidin 3,5-diglucoside 5-O-glucoside-6'''-O-hydroxycinnamoyltransferase (EC 2.3.1.153), encoded by 1590_._332_._peg_._2000.
- 4-Coumaroyl-CoA + Cyanin <-> CoA + Cyanidin 3-O-beta-D-glucoside 5-O-(6-coumaroyl-beta-D-glucoside) in the cytosol. hydroxycinnamoyl-CoA:anthocyanidin 3,5-diglucoside 5-O-glucoside-6'''-O-hydroxycinnamoyltransferase (EC 2.3.1.153), encoded by 1590_._332_._peg_._2000.